One subsystem of ecoli_k12_genome (kshitijtandon/fisabio-gapseq-workshop), a genome-scale metabolic model of an organism or community that the file does not name: 3 reactions and 11 genes.

reaction | equation | compartment | EC | gene rule | PMID
galactarate hydro-lyase (5-dehydro-4-deoxy-D-glucarate-forming) | D-Mucic acid → H2O + 5-Dehydro-4-deoxy-D-glucarate | cytosol | 4.2.1.42 | NP_417562.1 or NP_417597.1 | -
5-Dehydro-4-deoxy-D-glucarate hydro-lyase (decarboxylating) | H+ + 5-Dehydro-4-deoxy-D-glucarate → H2O + CO2 + 2,5-Dioxopentanoate | cytosol | 4.2.1.41 | - | -
2,5-dioxopentanoate:NADP+ 5-oxidoreductase | H2O + NADP + 2,5-Dioxopentanoate ⇌ 2 H+ + NADPH + 2-Oxoglutarate | cytosol | 1.2.1.3, 1.1.1.70 | NP_414846.1 or NP_415816.1 or NP_415903.4 or NP_415933.1 or NP_415961.1 or NP_416042.2 or NP_416260.1 or NP_417147.1 or NP_418045.4 | -

Genes: NP_414846.1, NP_415816.1, NP_415903.4, NP_415933.1, NP_415961.1, NP_416042.2, NP_416260.1, NP_417147.1, NP_418045.4, NP_417562.1, NP_417597.1

Subsystem: D-galactarate degradation II